Thiamine Metabolism in an organism or community that the file does not name
Subsystem of Development C. militaris GSMM  (PanyawarinSoommat/Development-Cordyceps-militaris), a genome-scale metabolic model of an organism or community that the file does not name. It holds 3 reactions and 1 gene.

1. Thiamine kinase
   atp + thiamin => adp + thiamin monophosphate  (cytosol)
   Note: Thiamine Metabolism

2. Thiamine-phosphate kinase
   atp + thiamin monophosphate => adp + thiamin diphosphate  (cytosol)
   Note: Thiamine Metabolism

3. Hydroxymethylpyrimidine kinase
   4-amino-5-hydroxymethyl-2-methylpyrimidine + atp => 4-amino-2-methyl-5-phosphomethylpyrimidine + adp  (cytosol)
   Genes: CCM_09434
   Note: Thiamine Metabolism